One subsystem of blankName (saracardoso/Metabolic_Models), a genome-scale metabolic model of Homo sapiens: 7 reactions and 18 genes.

1. MAR01436, EC 6.2.1.16
   acetoacetate + ATP + CoA => acetoacetyl-CoA + AMP + PPi  (cytosol)
   Genes: AACS
   Evidence: PMID 4073493 Closed in the default model.

2. MAR01434, EC 2.3.1.9
   acetoacetyl-CoA + CoA <=> 2 acetyl-CoA  (cytosol)
   Genes: ACAT2
   Evidence: PMID 10064897, 10806397, 1121274, 11330060, 15733928, 1679347, 16927236, 17236799, 1735445, 1979337, 3194209, 6131897, 6378901, 7911016, 8241273

3. MAR03163, EC 1.3.99.3
   butyryl-CoA + FAD => crotonyl-CoA + FADH2  (mitochondria)
   Genes: ACAD10 or ACADM or ACADS or ACAD8 or ACAD9 or ACADSB or ACAD11
   Evidence: PMID 13295225, 3597357 Closed in the default model.

4. MAR07709, EC 4.2.1.55
   (R)-3-hydroxybutanoyl-CoA <=> crotonyl-CoA + H2O  (mitochondria)
   Genes: ECHDC2

5. MAR04461, EC 1.1.1.30
   (R)-3-hydroxybutanoate + NAD+ <=> acetoacetate + H+ + NADH  (mitochondria)
   Genes: BDH1 or BDH2
   Evidence: PMID 1639787, 3355176, 3705199, 475768, 719045, 7686368, 8608144, 8679568

6. MAR04604, EC 2.3.3.10
   acetoacetyl-CoA + acetyl-CoA + H2O => CoA + H+ + HMG-CoA  (peroxisome)
   Genes: HMGCS1
   Evidence: PMID 11087424, 11108725, 1358203, 7893153

7. MAR05351, EC 1.1.1.27
   2-hydroxybutyrate + NAD+ <=> 2-oxobutyrate + H+ + NADH  (cytosol)
   Genes: LDHB or UEVLD or LDHC or LDHAL6A or LDHAL6B

Genes: ACAT2, AACS, ACAD10, ACADM, ACADS, ACAD8, ACAD9, ACADSB, ACAD11, BDH1, BDH2, HMGCS1, LDHB, UEVLD, LDHC, LDHAL6A, LDHAL6B, ECHDC2

Subsystem: Butanoate metabolism